One subsystem of Generated from BioCyc Pathway/Genome Database (SystemsBioinformatics/pub-data), a genome-scale metabolic model of an organism or community that the file does not name: 8 reactions and 4 genes.
The model file names no subsystems; reactions are grouped by the subsystem or pathway that their identifiers have in BiGG, VMH, KEGG or MetaCyc, so a group may be only a fragment of its pathway.

reaction | equation | compartment | EC | gene rule | PMID
4OHBENZOATE-OCTAPRENYLTRANSFER-RXN | all-trans-octaprenyl diphosphate + 4-hydroxybenzoate -> 3-octaprenyl-4-hydroxybenzoate + diphosphate | CCO-CYTOSOL | 2.5.1.39 | BP3684 | -
3-OCTAPRENYL-4-OHBENZOATE-DECARBOX-RXN | 3-octaprenyl-4-hydroxybenzoate + H+ -> 2-octaprenylphenol + CO2 | CCO-CYTOSOL | 4.1.1.98 | (BP0681) or (BP1060) | -
2-OCTAPRENYLPHENOL-HYDROX-RXN | 2-octaprenylphenol + NADPH + H+ + oxygen -> 3-(all-trans-octaprenyl)benzene-1,2-diol + NADP+ + H2O | CCO-CYTOSOL | 1.14.13.- | - | -
2-OCTAPRENYL-6-OHPHENOL-METHY-RXN | 3-(all-trans-octaprenyl)benzene-1,2-diol + S-adenosyl-L-methionine -> 2-methoxy-6-(all-trans-octaprenyl)phenol + S-adenosyl-L-homocysteine + H+ | CCO-CYTOSOL | 2.1.1.222 | BP0942 | -
2-OCTAPRENYL-6-METHOXYPHENOL-HYDROX-RXN | 2-methoxy-6-(all-trans-octaprenyl)phenol + NADPH + H+ + oxygen -> 2-methoxy-6-all trans-octaprenyl-1,4-benzoquinol + NADP+ + H2O | CCO-CYTOSOL | 1.14.13.- | - | -
2-OCTAPRENYL-METHOXY-BENZOQ-METH-RXN | 2-methoxy-6-all trans-octaprenyl-1,4-benzoquinol + S-adenosyl-L-methionine -> S-adenosyl-L-homocysteine + H+ + 6-methoxy-3-methyl-2-all-trans-octaprenyl-1,4-benzoquinol | CCO-CYTOSOL | 2.1.1.201 | - | -
2-octaprenyl-3-methyl-6-methoxy-1,4-benzoquinol hydroxylase | 6-methoxy-3-methyl-2-all-trans-octaprenyl-1,4-benzoquinol + oxygen + a reduced electron acceptor -> 3-demethylubiquinol-8 + H2O + an oxidized electron acceptor | CCO-CYTOSOL | 1.14.99.- | - | -
3-Dimethylubiquinonol 3-methyltransferase | S-adenosyl-L-methionine + 3-demethylubiquinol-8 -> ubiquinol-8 + S-adenosyl-L-homocysteine + H+ | CCO-CYTOSOL | 2.1.1.64 | BP0942 | -

Genes: BP0942, BP3684, BP0681, BP1060

Subsystem: ubiquinol-8 biosynthesis (prokaryotic)